One subsystem of Gut microbiome atlas model msp_0733, a genome-scale metabolic model of Roseburia sp. CAG:471 (metagenomic species pangenome msp_0733): 3 reactions.
The model file names no subsystems; reactions are grouped by the subsystem or pathway that their identifiers have in BiGG, VMH, KEGG or MetaCyc, so a group may be only a fragment of its pathway.

reaction | equation | compartment | EC | gene rule | PMID
L-Lysine:beta-alanine ligase (AMP-forming) | ATP + L-Lysine + beta-Alanine → PPi + AMP + beta-Alanyl-L-lysine | cytosol | 6.3.2.11 | - | -
L-Arginine:beta-alanine ligase (AMP-forming) | ATP + L-Arginine + beta-Alanine → PPi + AMP + beta-Alanyl-L-arginine | cytosol | 6.3.2.11 | - | -
Propanoyl-CoA:(acceptor) 2,3-oxidoreductase | Acrylyl-CoA + FADH2 → FAD + Propionyl-CoA | cytosol | 1.3.99.3 | - | -

Subsystem: beta-Alanine metabolism